GCA_030284685.1 (dienerlab/2026_strain_course): 2'-deoxy-alpha-D-ribose 1-phosphate degradation
Organism: an organism or community that the file does not name
6 reactions and 4 genes.

1. D-Ribose 1,5-phosphomutase, EC 5.4.2.7
   Ribose 1-phosphate <-> ribose-5-phosphate  (cytosol)
   Genes: JASUZV010000001_1_78 or JASUZV010000003_1_48
   MetaNetX MNXR106810

2. butanal:NAD+ oxidoreductase (CoA-acylating), EC 1.2.1.10
   NAD + CoA + Butanal <-> H+ + NADH + Butyryl-CoA  (cytosol)
   Genes: JASUZV010000009_1_120
   KEGG R01172; MetaNetX MNXR96320

3. 2-Deoxy-D-ribose 1-phosphate 1,5-phosphomutase, EC 5.4.2.7
   deoxyribose-1-phosphate <-> deoxyribose-5-phosphate  (cytosol)
   Genes: JASUZV010000003_1_48
   KEGG R02749; MetaNetX MNXR103116

4. 2-deoxy-D-ribose-5-phosphate acetaldehyde-lyase (D-glyceraldehyde-3-phosphate-forming), EC 4.1.2.4
   deoxyribose-5-phosphate <-> Acetaldehyde + Glyceraldehyde3-phosphate  (cytosol)
   Genes: JASUZV010000001_1_66
   KEGG R01066; MetaNetX MNXR97787

5. acetaldehyde:NAD+ oxidoreductase (CoA-acetylating), EC 1.2.1.10
   NAD + CoA + Acetaldehyde <-> H+ + NADH + Acetyl-CoA  (cytosol)
   Genes: JASUZV010000009_1_120
   KEGG R00228; MetaNetX MNXR95210

6. D-Ribose 1,5-phosphomutase, EC 5.4.2.7
   Ribose 1-phosphate <-> alpha-D-Ribose 5-phosphate  (cytosol)
   Genes: JASUZV010000001_1_78 or JASUZV010000003_1_48